2_Group2_ENRICHMENT (AuReMe/MeneVal): oleate beta-oxidation
Organism: an organism or community that the file does not name
14 reactions and 12 genes.
The model file names no subsystems; reactions are grouped by the subsystem or pathway that their identifiers have in BiGG, VMH, KEGG or MetaCyc, so a group may be only a fragment of its pathway.

1. RXN-14229
   octanoyl-CoA + an oxidized electron-transfer flavoprotein + H+ -> a reduced electron-transfer flavoprotein + (2E)-oct-2-enoyl-CoA  (cytosol)
   Genes: c0371

2. hexanoyl-CoA dehydrogenase (RXN-14278)
   H+ + hexanoyl-CoA + an oxidized electron-transfer flavoprotein -> a reduced electron-transfer flavoprotein + (2E)-hexenoyl-CoA  (cytosol)
   Genes: c0371

3. Putative acyl-coa dehydrogenase (RXN-17775)
   an oxidized electron-transfer flavoprotein + oleoyl-CoA + H+ -> (2E,9Z)-octadecenoyl-CoA + a reduced electron-transfer flavoprotein  (cytosol)
   Genes: (c0371) or (c2090) or (c5275) or (c2464)

4. Putative crotonase (RXN-17776)
   H2O + (2E,9Z)-octadecenoyl-CoA -> (S)-3-hydroxy-(9Z)-octadecenoyl-CoA  (cytosol)
   Genes: (c2886) or (c4793) or (c5301) or (c5023)

5. RXN-17777
   NAD+ + (S)-3-hydroxy-(9Z)-octadecenoyl-CoA -> NADH + H+ + 3-oxo-(9Z)-octadecenoyl-CoA  (cytosol)
   Genes: (c2886) or (c4793) or (c2467)

6. Probable 3-ketoacyl-CoA thiolase (RXN-17778)
   3-oxo-(9Z)-octadecenoyl-CoA + CoA -> (7Z)-hexadecenoyl-CoA + acetyl-CoA  (cytosol)
   Genes: (c4792) or (c2887) or (c2767)

7. Putative acyl-coa dehydrogenase (RXN-17779)
   (7Z)-hexadecenoyl-CoA + an oxidized electron-transfer flavoprotein + H+ -> a reduced electron-transfer flavoprotein + (2E,7Z)-hexadecenoyl-CoA  (cytosol)
   Genes: (c0371) or (c2090) or (c5275) or (c2464)

8. Putative crotonase (RXN-17780)
   H2O + (2E,7Z)-hexadecenoyl-CoA -> (S)-3-hydroxy-(7Z)-hexadecenoyl-CoA  (cytosol)
   Genes: (c5301) or (c5023) or (c4793) or (c2886)

9. RXN-17781
   (S)-3-hydroxy-(7Z)-hexadecenoyl-CoA + NAD+ -> 3-oxo-(7Z)-hexadecenoyl-CoA + NADH + H+  (cytosol)
   Genes: (c2886) or (c4793) or (c2467)

10. Probable 3-ketoacyl-CoA thiolase (RXN-17782)
   3-oxo-(7Z)-hexadecenoyl-CoA + CoA -> acetyl-CoA + (5Z)-tetradecenoyl-CoA  (cytosol)
   Genes: (c4792) or (c2887) or (c2767)

11. Putative acyl-coa dehydrogenase (RXN-17783)
   an oxidized electron-transfer flavoprotein + H+ + (5Z)-tetradecenoyl-CoA -> a reduced electron-transfer flavoprotein + (2E,5Z)-tetradecenoyl-CoA  (cytosol)
   Genes: (c0371) or (c2090) or (c5275) or (c2464)

12. Putative crotonase (RXN0-5393)
   (2E,5Z)-tetradecenoyl-CoA + H2O -> (S)-3-hydroxy-(5Z)-tetradecenoyl-CoA  (cytosol)
   Genes: (c2886) or (c4793) or (c5301) or (c5023)

13. RXN-14393
   NAD+ + (S)-3-hydroxy-(5Z)-tetradecenoyl-CoA -> NADH + H+ + 3-oxo-(5Z)-tetradecenoyl-CoA  (cytosol)
   Genes: (c2886) or (c4793) or (c2467)

14. Probable 3-ketoacyl-CoA thiolase (RXN-14394)
   CoA + 3-oxo-(5Z)-tetradecenoyl-CoA -> acetyl-CoA + (3Z)-dodec-3-enoyl-CoA  (cytosol)
   Genes: (c4792) or (c2887) or (c2767)

Genes: c0371, c2886, c4793, c2467, c4792, c2887, c2767, c2090, c5275, c2464, c5301, c5023